One subsystem of 1305786.3 (emmamglass/ProbioticsAndWomensHealth), a genome-scale metabolic model of Kingella kingae KK12: 12 reactions and 13 genes.
The model file names no subsystems; reactions are grouped by the subsystem or pathway that their identifiers have in BiGG, VMH, KEGG or MetaCyc, so a group may be only a fragment of its pathway.
Identifiers like kki:KKKWG1_1036 are KEGG genes, often of other species, which seem to stand in for this genome's matching genes.

1. CoA:apo-[acyl-carrier-protein] pantetheinephosphotransferase, EC 2.7.8.-, 2.7.8.7
   apo-ACP + CoA ⇌ Adenosine 3-5-bisphosphate + ACP  (cytosol)
   Genes: kki:KKKWG1_1036 or kki:KKKWG1_1474

2. ATP:pantothenate 4'-phosphotransferase, EC 2.7.1.33
   PAN + ATP ⇌ 4-phosphopantothenate + ADP + H+  (cytosol)
   Genes: kki:KKKWG1_0538

3. (R)-4'-Phosphopantothenate:L-Cysteine Ligase, EC 6.3.2.5
   4-phosphopantothenate + CTP + L-Cysteine → PPi + CMP + 2 H+ + (R)-4'-Phosphopantothenoyl-L-cysteine  (cytosol)
   Genes: kki:KKKWG1_1790

4. ATP:pantothenate 4'-phosphotransferase, EC 2.7.1.33
   N-Pantothenoylcysteine + ATP ⇌ (R)-4'-Phosphopantothenoyl-L-cysteine + ADP + H+  (cytosol)
   Genes: kki:KKKWG1_0538

5. N-[(R)-4'-Phosphopantothenoyl]-L-cysteine carboxy-lyase, EC 4.1.1.36
   (R)-4'-Phosphopantothenoyl-L-cysteine + H+ → CO2 + Phosphopantetheine  (cytosol)
   Genes: kki:KKKWG1_1790

6. ATP:pantothenate 4'-phosphotransferase, EC 2.7.1.33, 2.7.1.34
   Pantetheine + ATP ⇌ Phosphopantetheine + ADP + H+  (cytosol)
   Genes: kki:KKKWG1_0538

7. Pantetheine-Phosphate Adenylyltransferase, EC 2.7.7.3
   ATP + Phosphopantetheine → Dephospho-CoA + PPi  (cytosol)
   Genes: kki:KKKWG1_0403

8. Dephospho-Coa Kinase, EC 2.7.1.24
   ATP + Dephospho-CoA → ADP + CoA + H+  (cytosol)
   Genes: kki:KKKWG1_1906 or asu:Asuc_0609

9. Acetolactate Synthase, EC 2.2.1.6
   2 Pyruvate + H+ → ALCTT + CO2  (cytosol)
   Genes: kki:KKKWG1_1217 or kki:KKKWG1_1216 or rub:GBA63_11955

10. 2,3-Dihydroxy-3-Methylbutanoate:Nadp+ Oxidoreductase (Isomerizing), EC 1.1.1.86
   NADPH + H+ + ALCTT ⇌ NADP + 2,3-Dihydroxy-isovalerate  (cytosol)
   Genes: kki:KKKWG1_1458

11. 2,3-Dihydroxy-3-methylbutanoate hydro-lyase, EC 4.2.1.9
   2,3-Dihydroxy-isovalerate → H2O + 3-Methyl-2-oxobutanoate  (cytosol)
   Genes: kki:KKKWG1_0181

12. 3-CH3-2-OXOBUTANOATE-OH-CH3-XFER-RXN, EC 2.1.2.11
   H2O + 3-Methyl-2-oxobutanoate + 5-10-Methylenetetrahydrofolate ⇌ 2-Dehydropantoate + Tetrahydrofolate  (cytosol)
   Genes: kki:KKKWG1_1210

Genes: kki:KKKWG1_0181, kki:KKKWG1_1036, kki:KKKWG1_1474, kki:KKKWG1_0538, kki:KKKWG1_1790, kki:KKKWG1_0403, kki:KKKWG1_1906, asu:Asuc_0609, kki:KKKWG1_1210, kki:KKKWG1_1217, kki:KKKWG1_1216, rub:GBA63_11955, kki:KKKWG1_1458

Subsystem: Pantothenate and CoA biosynthesis